One subsystem of Sphingomonas_sp__MAG_01__testmultiplegenomes_RAST_fbamodel_SEED_model (TheMEMOLab/SalmonMicrobialGenomeAtlas_SMGA), a genome-scale metabolic model of Sphingomonas sp.: 16 reactions and 2 genes.
The model file names no subsystems; reactions are grouped by the subsystem or pathway that their identifiers have in BiGG, VMH, KEGG or MetaCyc, so a group may be only a fragment of its pathway.

reaction | equation | compartment | EC | gene rule | PMID
3 Hydroxytetradecanoly acyl carrier protein UDP N acetyl glucosamine 3 O 3 hydroxytetradecanoyltransferase | UDP-N-acetylglucosamine + H+ + HMA => UDP-3-O-(beta-hydroxymyristoyl)-N-acetylglucosamine + ACP | cytosol_0 | 2.3.1.129 | Sphingomonas_sp._MAG_01__testmultiplegenomes.RAST.CDS.3977 or Sphingomonas_sp._MAG_01__testmultiplegenomes.RAST.CDS.1399 | -
UDP 3 O 3R 3 hydroxymyristoyl N acetylglucosamine amidohydrolase | H2O + UDP-3-O-(beta-hydroxymyristoyl)-N-acetylglucosamine => UDP-3-O-(beta-hydroxymyristoyl)-D-glucosamine + Acetate | cytosol_0 | 3.5.1.108 | unknown gene | -
3R 3 hydroxymyristoyl acyl carrier protein UDP 3 O 3R 3 hydroxymyristoyl alpha D glucosamine N acetyltransferase | UDP-3-O-(beta-hydroxymyristoyl)-D-glucosamine + HMA => ACP + UDP-2,3-bis(3-hydroxytetradecanoyl)glucosamine | cytosol_0 | 2.3.1.191 | unknown gene | -
UDP 2 3 bis3 hydroxytetradecanoylglucosamine 2 3 bis 3 hydroxytetradecanoyl alpha D glucosaminyl 1 phosphate 2 3 bis3 hydroxytetradecanoyl glucosaminyltransferase | Lipid X + UDP-2,3-bis(3-hydroxytetradecanoyl)glucosamine => UDP + Lipid A disaccharide | cytosol_0 | 2.4.1.182 | unknown gene | -
ATP 2 3 2 3 tetrakis3 hydroxytetradecanoyl D glucosaminyl beta D 1 6 glucosaminyl alpha phosphate 4 O phosphotransferase | ATP + Lipid A disaccharide => Lipid IV(A) + ADP + H+ | cytosol_0 | 2.7.1.130 | unknown gene | -
CMP 3 deoxy D manno oct 2 ulosonate lipid IVA 3 deoxy D manno oct 2 ulosonate transferase | Lipid IV(A) + CMP-KDO => KDO-lipid IV(A) + CMP + H+ | cytosol_0 | 2.4.99.12 | unknown gene | -
CMP 3 deoxy D manno oct 2 ulosonate KDO lipid IVA 3 deoxy D manno oct 2 ulosonate transferase | CMP-KDO + KDO-lipid IV(A) => H+ + CMP + kdo2-lipid iva | cytosol_0 | 2.4.99.13 | unknown gene | -
Endotoxin Synthesis (lauroyl transferase) | Dodecanoyl-ACP + kdo2-lipid iva => Lauroyl-KDO2-lipid IV(A) + ACP | cytosol_0 | 2.3.1.-, 2.3.1.241 | unknown gene | -
Endotoxin Synthesis (myristoyl transferase) | Lauroyl-KDO2-lipid IV(A) + Myristoyl-ACP => kdo2-lipid a + ACP | cytosol_0 | 2.3.1.- | unknown gene | -
UDP 2 3 bis3R 3 hydroxymyristoyl alpha D glucosamine 2 3 bis3R 3 hydroxymyristoyl beta D glucosaminyl 1 phosphate phosphohydrolase | H2O + UDP-2,3-bis(3-hydroxytetradecanoyl)glucosamine => Lipid X + 2 H+ + UMP | cytosol_0 | 3.6.1.54 | unknown gene | -
CTP:3-deoxy-D-manno-octulosonate cytidylyltransferase | KDO + CTP => PPi + CMP-KDO + H+ | cytosol_0 | 2.7.7.38 | unknown gene | -
D glycero beta D manno heptose 7 phosphate aldose ketose isomerase | Sedoheptulose7-phosphate => D-Glycero-D-manno-heptose7-phosphate | cytosol_0 | 5.3.1.28 | unknown gene | -
ATP D glycero beta D manno heptose 7 phosphate 1 phosphotransferase | ATP + D-Glycero-D-manno-heptose7-phosphate => ADP + H+ + D-Glycero-D-manno-heptose1-7-bisphosphate | cytosol_0 | 2.7.1.167 | unknown gene | -
D glycero beta D manno heptose 1 7 bisphosphate 7 phosphohydrolase | H2O + D-Glycero-D-manno-heptose1-7-bisphosphate => Phosphate + D-Glycero-D-manno-heptose1-phosphate | cytosol_0 | 3.1.3.82 | unknown gene | -
ATP D glycero beta D manno heptose 1 phosphate adenylyltransferase | D-Glycero-D-manno-heptose1-phosphate + ATP => PPi + ADP-D-glycero-D-manno-heptose | cytosol_0 | 2.7.7.70 | unknown gene | -
ADP-D-glycero-D-manno-heptose 6-epimerase | ADP-D-glycero-D-manno-heptose => ADP-L-glycero-D-manno-heptose | cytosol_0 | 5.1.3.20 | unknown gene | -

Genes: Sphingomonas_sp._MAG_01__testmultiplegenomes.RAST.CDS.3977, Sphingomonas_sp._MAG_01__testmultiplegenomes.RAST.CDS.1399

Subsystem: Lipopolysaccharide biosynthesis